iMS837_ALA_acetate (SBGlab/GEM-Synechococcus-elongatus-PCC-7942-iMS837): Arginine and proline metabolism
Organism: Synechococcus elongatus PCC 7942 = FACHB-805
15 reactions and 17 genes.
The model file names no subsystems; reactions are grouped by the subsystem or pathway that their identifiers have in BiGG, VMH, KEGG or MetaCyc, so a group may be only a fragment of its pathway.

1. Carbamoyl-phosphate synthase (glutamine-hydrolysing) (CBPS), EC 6.3.5.5
   HCO3- + H2O + L-Glutamine + 2 ATP → Orthophosphate + 2 ADP + 2 H+ + L-Glutamate + Carbamoyl phosphate  (cytosol)
   Genes: Synpcc7942_0711 and Synpcc7942_2122

2. Ornithine carbamoyltransferase (OCBT), EC 2.1.3.3
   L-Ornithine + Carbamoyl phosphate ⇌ Orthophosphate + H+ + L-Citrulline  (cytosol)
   Genes: Synpcc7942_2514

3. Argininosuccinate synthase (ARGSS), EC 6.3.4.5
   L-Aspartate + L-Citrulline + ATP → H+ + N-(L-Arginino)succinate + AMP + Diphosphate  (cytosol)
   Genes: Synpcc7942_0009

4. Argininosuccinate lyase (ARGSL), EC 4.3.2.1
   N-(L-Arginino)succinate → Fumarate + L-Arginine  (cytosol)
   Genes: Synpcc7942_2475

5. Arginine decarboxylase (ARGDC), EC 4.1.1.19
   H+ + L-Arginine → Agmatine + CO2  (cytosol)
   Genes: Synpcc7942_1037

6. Acetylornithine transaminase (ACOTA), EC 2.6.1.11
   2-Oxoglutarate + N-Acetylornithine ⇌ L-Glutamate + N-Acetyl-L-glutamate 5-semialdehyde  (cytosol)
   Genes: Synpcc7942_0943

7. N-acetyl-g-glutamyl-phosphate reductase (AGPR), EC 1.2.1.38
   Orthophosphate + N-Acetyl-L-glutamate 5-semialdehyde + NADP+ ⇌ N-Acetyl-L-glutamate 5-phosphate + H+ + NADPH  (cytosol)
   Genes: Synpcc7942_1433

8. Glutamate 5-kinase (GLU5K), EC 2.7.2.11
   L-Glutamate + ATP → ADP + L-Glutamyl 5-phosphate  (cytosol)
   Genes: Synpcc7942_2197

9. Glutamate-5-semialdehyde dehydrogenase (G5SD), EC 1.2.1.41
   H+ + L-Glutamyl 5-phosphate + NADPH → Orthophosphate + L-Glutamate 5-semialdehyde + NADP+  (cytosol)
   Genes: Synpcc7942_2243 or Synpcc7942_2265

10. L-glutamate 5-semialdehyde dehydratase (spontaneous) (G5SADs)
   L-Glutamate 5-semialdehyde ⇌ H2O + H+ + (S)-1-Pyrroline-5-carboxylate  (cytosol)

11. Pyrroline-5-carboxylate reductase (P5CR), EC 1.5.1.2
   2 H+ + (S)-1-Pyrroline-5-carboxylate + NADPH → L-Proline + NADP+  (cytosol)
   Genes: Synpcc7942_2058

12. N-acetylglutamate synthase (ACGS), EC 2.3.1.1
   L-Glutamate + Acetyl-CoA → CoA + H+ + N-Acetyl-L-glutamate  (cytosol)
   Genes: Synpcc7942_1896

13. Acetylglutamate kinase (ACGK), EC 2.7.2.8
   N-Acetyl-L-glutamate + ATP → N-Acetyl-L-glutamate 5-phosphate + ADP  (cytosol)
   Genes: Synpcc7942_1496

14. Acetylornithine deacetylase (ACODA), EC 3.5.1.14, 3.5.1.16
   H2O + N-Acetylornithine ⇌ Acetate + L-Ornithine  (cytosol)
   Genes: Synpcc7942_0256 or Synpcc7942_1971

15. Ornithine Decarboxylase (ORNDC), EC 4.1.1.17
   H+ + L-Ornithine → CO2 + Putrescine  (cytosol)
   Genes: Synpcc7942_0707

Genes: Synpcc7942_0707, Synpcc7942_1496, Synpcc7942_2243, Synpcc7942_2265, Synpcc7942_2058, Synpcc7942_2475, Synpcc7942_1037, Synpcc7942_0711, Synpcc7942_2122, Synpcc7942_0943, Synpcc7942_1433, Synpcc7942_0256, Synpcc7942_1971, Synpcc7942_2197, Synpcc7942_0009, Synpcc7942_1896, Synpcc7942_2514